Organism: Bos taurus
Category: Metabolite Pathway / Metabolic
Propagated by homology from SMP0016830

Description
A triglyceride (TG, triacylglycerol, TAG, or triacylglyceride) is an ester derived from glycerol and three fatty acids. Triglycerides are the main constituents of body fat in humans and other animals, as well as vegetable fat. They are also present in the blood to enable the bidirectional transference of adipose fat and blood glucose from the liver, and are a major component of human skin oils. (Wikipedia) De novo biosynthesis of triglycerides is also known as the phosphatidic acid pathway, and it is mainly associated with the liver and adipose tissue. All membrane-localized enzymes are coloured dark green in the image. First, dihydroxyacetone phosphate (or glycerone phosphate) from glycolysis is used by the cytosolic enzyme glycerol-3-phosphate dehydrogenase [NAD(+)] to synthesize sn-glycerol 3-phosphate. Second, the mitochondrial outer membrane enzyme glycerol-3-phosphate acyltransferase esterifies an acyl-group to the sn-1 position of sn-glycerol 3-phosphate to form 1-acyl-sn-glycerol 3-phosphate (lysophosphatidic acid or LPA). The next three steps are localized to the endoplasmic reticulum membrane. The enzyme 1-acyl-sn-glycerol-3-phosphate acyltransferase converts LPA into phosphatidic acid (1,2-diacyl-sn-glycerol 3-phosphate) by esterifying an acyl-group to the sn-2 position of the glycerol backbone. Next, magnesium-dependent phosphatidate phosphatase catalyzes the conversion of phosphatidic acid into diacylglycerol. Last, the enzyme diacylglycerol O-acyltransferase synthesizes triacylglycerol from diacylglycerol and a fatty acyl-CoA.

Proteins
Glycerol-3-phosphate dehydrogenase [NAD(+)], cytoplasmic (GPD1, Q5EA88)

Metabolites
Coenzyme A; DG(14:0/20:4(8Z,11Z,14Z,17Z)/0:0); Dihydroxyacetone phosphate; Eicosatetraenoyl-CoA; Glycerol 3-phosphate; Hydrogen Ion; Linoleoyl-CoA; LysoPA(14:0/0:0); NAD; NADH; PA(14:0/20:4(8Z,11Z,14Z,17Z)); Phosphate; Tetradecanoyl-CoA ; TG(14:0/20:4(8Z,11Z,14Z,17Z)/18:2(9Z,12Z)); Water

Reactions among these elements
1. Dihydroxyacetone phosphate + NADH => Glycerol 3-phosphate + NAD; catalysed by Glycerol-3-phosphate dehydrogenase [NAD(+)], cytoplasmic (GPD1)
2. Tetradecanoyl-CoA  + Glycerol 3-phosphate => Coenzyme A + LysoPA(14:0/0:0); catalysed by Glycerol-3-phosphate acyltransferase (GNPAT), glycerol-3-phosphate acyltransferase
3. LysoPA(14:0/0:0) + Eicosatetraenoyl-CoA => Coenzyme A + PA(14:0/20:4(8Z,11Z,14Z,17Z)); catalysed by 1-Acyl-sn-glycerol-3-phosphate acyltransferase (AGPAT1)
4. PA(14:0/20:4(8Z,11Z,14Z,17Z)) + Water => DG(14:0/20:4(8Z,11Z,14Z,17Z)/0:0) + Phosphate; catalysed by Phosphatidate phosphatase
5. DG(14:0/20:4(8Z,11Z,14Z,17Z)/0:0) + Linoleoyl-CoA => TG(14:0/20:4(8Z,11Z,14Z,17Z)/18:2(9Z,12Z)) + Coenzyme A; catalysed by Diacylglycerol O-acyltransferase

References
PMID 16305752, PMID 16276094, PMID 11860120, PMID 19393038, PMID 11827942, PMID 12077321

Pathway: De Novo Triacylglycerol Biosynthesis TG(14:0/20:4(8Z,11Z,14Z,17Z)/18:2(9Z,12Z)) (SMP0151349, PW153018)